# Nucleotide excision repair - Salmonella enterica subsp. enterica serovar Pullorum
KEGG pathway seep03420
Organism: Salmonella enterica subsp. enterica serovar Pullorum (Prokaryotes > Bacteria > Enterobacteria > Salmonella)
Derived from the reference map by orthology, which does not show that the pathway is active here.
Class: Genetic Information Processing > Replication and repair

Genes
- I137_04670: ATP-dependent DNA helicase RecG [K03723; EC 5.6.2.4]
- I137_20320: excinuclease ABC subunit A [K03701]
- I137_09895: excinuclease ABC subunit B [K03702]
- uvrC (I137_08315): excinuclease ABC subunit C [K03703]
- uvrD (I137_16675): DNA-dependent helicase [K03657; EC 5.6.2.4]
- I137_17640: DNA polymerase I [K02335; EC 2.7.7.7]
- ligA (I137_02060): NAD-dependent DNA ligase LigA [K01972; EC 6.5.1.2]
- I137_18345: DNA ligase [K01972; EC 6.5.1.2]
